FNEB6-bin-1_model_KBase_model (celawson87/reverseEcology): Peptidoglycan biosynthesis
Organism: an organism or community that the file does not name
7 reactions and 5 genes.
The model file names no subsystems; reactions are grouped by the subsystem or pathway that their identifiers have in BiGG, VMH, KEGG or MetaCyc, so a group may be only a fragment of its pathway.

- ATP + L-Lysine + UDP-N-acetylmuramoyl-L-alanyl-D-glutamate <=> ADP + Phosphate + H+ + UDP-N-acetylmuramoyl-L-alanyl-D-glutamyl-L-lysine in the cytosol_0. UDP N acetylmuramoyl L alanyl D glutamate L lysine gamma ligase ADP forming (EC 6.3.2.7), encoded by FNEB6-bin-1.genome.CDS.2330.
- H2O + Bactoprenyl diphosphate => Phosphate + 2 H+ + Undecaprenylphosphate in the cytosol_0. Undecaprenyl-diphosphate phosphohydrolase (EC 3.6.1.27), encoded by FNEB6-bin-1.genome.CDS.2841.
- Undecaprenylphosphate + UDPMurAc(oyl-L-Ala-D-gamma-Glu-L-Lys-D-Ala-D-Ala) <=> UMP + MurAc(oyl-L-Ala-D-gamma-Glu-L-Lys-D-Ala-D-Ala)-diphospho- undecaprenol in the cytosol_0. UDPMurAcoyl L Ala D gamma Glu L Lys D Ala D Ala undecaprenyl phosphate phospho N acetylmuramoyl pentapeptide transferase (EC 2.7.8.13), encoded by FNEB6-bin-1.genome.CDS.2627.
- Undecaprenylphosphate + UDP-N-acetylmuramoyl-L-alanyl-D-glutamyl-6-carboxy-L-lysyl-D-alanyl- D-alanine <=> UMP + Undecaprenyl-diphospho-N-acetylmuramoyl-L-alanyl-D-glutamyl-meso-2-6-diaminopimeloyl-D-alanyl-D-alanine in the cytosol_0. UDP N acetylmuramoyl L alanyl gamma D glutamyl meso 2 6 diaminopimeloyl D alanyl D alanine undecaprenyl phosphate phospho N acetylmuramoyl pentapeptide transferase (EC 2.7.8.13), encoded by FNEB6-bin-1.genome.CDS.2627.
- UDP-N-acetylglucosamine + Undecaprenyl-diphospho-N-acetylmuramoyl-L-alanyl-D-glutamyl-meso-2-6-diaminopimeloyl-D-alanyl-D-alanine <=> UDP + Undecaprenyl-diphospho-N-acetylmuramoyl--N-acetylglucosamine-L-ala-D-glu-meso-2-6-diaminopimeloyl-D-ala-D-ala in the cytosol_0. UDP N acetyl D glucosamine undecaprenyl diphospho N acetylmuramoyl L alanyl gamma D glutamyl meso 2 6 diaminopimeloyl D alanyl D alanine 4 beta N acetylglucosaminlytransferase (EC 2.4.1.227), encoded by FNEB6-bin-1.genome.CDS.2624.
- UDP-N-acetylglucosamine + MurAc(oyl-L-Ala-D-gamma-Glu-L-Lys-D-Ala-D-Ala)-diphospho- undecaprenol <=> UDP + Undecaprenyl-diphospho-N-acetylmuramoyl-(N-acetylglucosamine)-L-alanyl-gamma-D-glutamyl-L-lysyl-D-alanyl-D-alanine in the cytosol_0. UDP N acetyl D glucosamine N acetyl alpha D muramyloyl L Ala gamma D Glu L Lys D Ala D Ala diphosphoundecaprenol 4 beta N acetylglucosaminlytransferase (EC 2.4.1.227), encoded by FNEB6-bin-1.genome.CDS.2624.
- ATP + NH3 + Undecaprenyl-diphospho-N-acetylmuramoyl-(N-acetylglucosamine)-L-alanyl-gamma-D-glutamyl-L-lysyl-D-alanyl-D-alanine => ADP + Phosphate + H+ + Undecaprenyl-diphospho-N-acetylmuramoyl-(N-acetylglucosamine)-L-alanyl-D-isoglutaminyl-L-lysyl-D-alanyl-D-alanine in the cytosol_0. Undecaprenyl diphospho N acetylmuramoyl N acetylglucosamine L alanyl gamma D glutamyl L lysyl D alanyl D alanine ammonia ligase ADP forming (EC 6.3.5.-), encoded by FNEB6-bin-1.genome.CDS.2946.